even iso-branched-chain fatty acid biosynthesis in an organism or community that the file does not name
Subsystem of Coproplasma_avistercoris_corn_gapFilled_adapted (ParkinsonLab/Chicken_microbiome), a genome-scale metabolic model of an organism or community that the file does not name. It holds 18 reactions and 4 genes.

1. L-Leucine:2-oxoglutarate aminotransferase (rxn00806_c0), EC 2.6.1.42
   2-Oxoglutarate + L-Leucine ⇌ L-Glutamate + 4MOP  (cytosol)
   Genes: k141_270_3933_2932

2. L-Valine:2-oxoglutarate aminotransferase (rxn00903_c0), EC 2.6.1.42
   2-Oxoglutarate + L-Valine ⇌ L-Glutamate + 3-Methyl-2-oxobutanoate  (cytosol)
   Genes: k141_270_3933_2932

3. L-Isoleucine:2-oxoglutarate aminotransferase (rxn01575_c0), EC 2.6.1.42
   2-Oxoglutarate + L-Isoleucine ⇌ L-Glutamate + 3MOP  (cytosol)
   Genes: k141_270_3933_2932

4. Butyryl-[acyl-carrier protein]:malonyl-CoA C-acyltransferase(decarboxylating, oxoacyl- and enoyl-reducing) (rxn05322_c0), EC 1.3.1.9
   H+ + NADH + But-2-enoyl-[acyl-carrier protein] → NAD + Butyryl-ACP  (cytosol)
   Genes: k141_355_377_1288

5. Tetradecanoyl-[acyl-carrier protein]:malonyl-CoA C-acyltransferase(decarboxylating, oxoacyl- and enoyl-reducing) (rxn05323_c0), EC 1.3.1.9
   H+ + NADH + (2E)-Tetradecenoyl-[acp] → NAD + Myristoyl-ACP  (cytosol)
   Genes: k141_355_377_1288

6. Dodecanoyl-[acyl-carrier protein]:malonyl-CoA C-acyltransferase(decarboxylating, oxoacyl- and enoyl-reducing) (rxn05324_c0), EC 1.3.1.9
   H+ + NADH + (2E)-Dodecenoyl-[acp] → NAD + Dodecanoyl-ACP  (cytosol)
   Genes: k141_355_377_1288

7. Dodecanoyl-[acyl-carrier-protein] hydrolase (rxn06556_c0), EC 3.1.2.21
   H2O + Dodecanoyl-ACP → H+ + ddca + ACP  (cytosol)
   Genes: k141_546_185_2398 or k141_741_8727_6535

8. Octanoyl-[acyl-carrier protein]:malonyl-CoA C-acyltransferase(decarboxylating, oxoacyl- and enoyl-reducing) (rxn05325_c0), EC 1.3.1.9
   H+ + NADH + (2E)-Octenoyl-[acp] → NAD + Octanoyl-ACP  (cytosol)
   Genes: k141_355_377_1288

9. Hexanoyl-[acyl-carrier protein]:malonyl-CoA C-acyltransferase(decarboxylating, oxoacyl- and enoyl-reducing) (rxn05326_c0), EC 1.3.1.9
   H+ + NADH + (2E)-Hexenoyl-[acp] → NAD + Hexanoyl-ACP  (cytosol)
   Genes: k141_355_377_1288

10. Decanoyl-[acyl-carrier protein]:malonyl-CoA C-acyltransferase(decarboxylating, oxoacyl- and enoyl-reducing) (rxn05327_c0), EC 1.3.1.9
   H+ + NADH + (2E)-Decenoyl-[acp] → NAD + Decanoyl-ACP  (cytosol)
   Genes: k141_355_377_1288

11. Hexadecanoyl-[acyl-carrier protein]:malonyl-CoA C-acyltransferase(decarboxylating, oxoacyl- and enoyl-reducing) (rxn05328_c0), EC 1.3.1.9
   H+ + NADH + (2E)-Hexadecenoyl-[acp] → NAD + hexadecanoyl-acp  (cytosol)
   Genes: k141_355_377_1288

12. acyl-[acyl-carrier-protein]:NAD+ oxidoreductase (rxn05994_c0), EC 1.3.1.9
   H+ + NADH + trans-2,3-Dehydroacyl-[acyl-carrier protein] → NAD + Acyl-[acyl-carrier protein]  (cytosol)
   Genes: k141_355_377_1288

13. rxn07579 (rxn07579_c0), EC 1.3.1.9
   H+ + NADH + (2E)-Octadecenoyl-[acp] → NAD + Stearoyl-[acyl-carrier protein]  (cytosol)
   Genes: k141_355_377_1288

14. enoyl-[acyl-carrier-protein] reductase (NADH) (n-C12:1) (rxn08386_c0), EC 1.3.1.9
   H+ + NADH + trans-3-cis-5-dodecenoyl-[acyl-carrier protein] ⇌ NAD + cis-dodec-5-enoyl-[acyl-carrier protein]  (cytosol)
   Genes: k141_355_377_1288

15. enoyl-[acyl-carrier-protein] reductase (NADH) (n-C14:1) (rxn08390_c0), EC 1.3.1.9
   H+ + NADH + trans-3-cis-7-myristoleoyl-[acyl-carrier protein] ⇌ NAD + Tetradecenoyl-ACP  (cytosol)
   Genes: k141_355_377_1288

16. trans hexadecenoyl-[acp] reductase (rxn08392_c0), EC 1.3.1.9
   H+ + NADH + (2E)-Hexadecenoyl-[acp] → NAD + Palmitoyl-ACP  (cytosol)
   Genes: k141_355_377_1288

17. enoyl-[acyl-carrier-protein] reductase (NADH) (n-C16:1) (rxn08394_c0), EC 1.3.1.9
   H+ + NADH + trans-3-cis-9-palmitoleoyl-[acyl-carrier protein] ⇌ NAD + Hexadecenoyl-ACP  (cytosol)
   Genes: k141_355_377_1288

18. enoyl-[acyl-carrier-protein] reductase (NADH) (n-C18:1) (rxn08398_c0), EC 1.3.1.9
   H+ + NADH + trans-3-cis-11-vacceoyl-[acyl-carrier protein] ⇌ NAD + Octadecenoyl-ACP  (cytosol)
   Genes: k141_355_377_1288

Genes: k141_270_3933_2932, k141_355_377_1288, k141_546_185_2398, k141_741_8727_6535